modelSCE_SOD (edkerk/pcSecYeastSpecies): Reactions with no subsystem (part 46 of 128)
Organism: Saccharomyces cerevisiae S288C
21258 reactions and 874 genes.

- 893 H2O + 893 ATP + YAR035W_subunit -> 893 H+ + 893 phosphate + 29 L-glutamate + 10 L-methionine + 53 L-alanine + 36 L-glutamine + 893 ADP + 48 L-aspartate + 33 L-glycine + 46 L-arginine + 31 L-asparagine + 56 L-serine + 11 L-cysteine + 19 L-histidine + 32 L-isoleucine + 30 L-proline + 52 L-threonine + 10 L-tryptophan + 27 L-tyrosine + 67 L-leucine + 26 L-lysine + 33 L-phenylalanine + 39 L-valine in the cytoplasm. r_YAR035W_subunit_degradation, no gene assigned.
- 22 H2O + 22 ATP + YAR071W_sp -> 22 H+ + 22 phosphate + L-methionine + 4 L-alanine + 22 ADP + L-asparagine + 3 L-serine + L-isoleucine + L-tyrosine + 3 L-leucine + L-lysine + 2 L-valine in the cytoplasm. r_YAR071W_SP_degradation, no gene assigned.
- 521 H2O + 521 ATP + YBL013W_subunit -> 521 H+ + 521 phosphate + 16 L-glutamate + 10 L-methionine + 35 L-alanine + 19 L-glutamine + 521 ADP + 20 L-aspartate + 25 L-glycine + 32 L-arginine + 19 L-asparagine + 23 L-serine + 9 L-cysteine + 8 L-histidine + 21 L-isoleucine + 25 L-proline + 23 L-threonine + 2 L-tryptophan + 7 L-tyrosine + 50 L-leucine + 22 L-lysine + 17 L-phenylalanine + 19 L-valine in the cytoplasm. r_YBL013W_subunit_degradation, no gene assigned.
- 27 H2O + 27 ATP + YBL020W_sp -> 27 H+ + 27 phosphate + 2 L-glutamate + L-methionine + L-alanine + 2 L-glutamine + 27 ADP + L-arginine + L-asparagine + 4 L-serine + L-isoleucine + L-proline + 3 L-threonine + 2 L-leucine + 2 L-lysine in the cytoplasm. r_YBL020W_SP_degradation, no gene assigned.
- 413 H2O + 413 ATP + YBL030C_subunit -> 413 H+ + 413 phosphate + 8 L-glutamate + 11 L-methionine + 34 L-alanine + 10 L-glutamine + 413 ADP + 14 L-aspartate + 35 L-glycine + 15 L-arginine + 9 L-asparagine + 23 L-serine + 4 L-cysteine + 13 L-isoleucine + 10 L-proline + 15 L-threonine + 3 L-tryptophan + 13 L-tyrosine + 34 L-leucine + 27 L-lysine + 20 L-phenylalanine + 21 L-valine in the cytoplasm. r_YBL030C_subunit_degradation, no gene assigned.
- 448 H2O + 448 ATP + YBL033C_subunit -> 448 H+ + 448 phosphate + 22 L-glutamate + 7 L-methionine + 22 L-alanine + 14 L-glutamine + 448 ADP + 26 L-aspartate + 31 L-glycine + 25 L-arginine + 20 L-asparagine + 21 L-serine + 7 L-cysteine + 11 L-histidine + 20 L-isoleucine + 13 L-proline + 22 L-threonine + 3 L-tryptophan + 10 L-tyrosine + 35 L-leucine + 16 L-lysine + 6 L-phenylalanine + 15 L-valine in the cytoplasm. r_YBL033C_subunit_degradation, no gene assigned.
- 752 H2O + 752 ATP + YBL039C_subunit -> 752 H+ + 752 phosphate + 48 L-glutamate + 18 L-methionine + 30 L-alanine + 15 L-glutamine + 752 ADP + 35 L-aspartate + 48 L-glycine + 21 L-arginine + 20 L-asparagine + 30 L-serine + 8 L-cysteine + 20 L-histidine + 40 L-isoleucine + 23 L-proline + 35 L-threonine + 6 L-tryptophan + 18 L-tyrosine + 55 L-leucine + 45 L-lysine + 19 L-phenylalanine + 46 L-valine in the cytoplasm. r_YBL039C_subunit_degradation, no gene assigned.
- 594 H2O + 594 ATP + YBL045C_subunit -> 594 H+ + 594 phosphate + 25 L-glutamate + 7 L-methionine + 38 L-alanine + 19 L-glutamine + 594 ADP + 22 L-aspartate + 26 L-glycine + 15 L-arginine + 36 L-asparagine + 47 L-serine + L-cysteine + 9 L-histidine + 21 L-isoleucine + 13 L-proline + 27 L-threonine + 7 L-tryptophan + 8 L-tyrosine + 53 L-leucine + 31 L-lysine + 20 L-phenylalanine + 33 L-valine in the cytoplasm. r_YBL045C_subunit_degradation, no gene assigned.
- 339 H2O + 339 ATP + YBL064C_subunit -> 339 H+ + 339 phosphate + 11 L-glutamate + 3 L-methionine + 17 L-alanine + 11 L-glutamine + 339 ADP + 20 L-aspartate + 11 L-glycine + 11 L-arginine + 12 L-asparagine + 17 L-serine + 3 L-cysteine + 3 L-histidine + 20 L-isoleucine + 15 L-proline + 18 L-threonine + 4 L-tryptophan + 5 L-tyrosine + 17 L-leucine + 25 L-lysine + 18 L-phenylalanine + 21 L-valine in the cytoplasm. r_YBL064C_subunit_degradation, no gene assigned.
- 703 H2O + 703 ATP + YBL080C_subunit -> 703 H+ + 703 phosphate + 33 L-glutamate + 13 L-methionine + 29 L-alanine + 29 L-glutamine + 703 ADP + 32 L-aspartate + 24 L-glycine + 25 L-arginine + 30 L-asparagine + 41 L-serine + 3 L-cysteine + 16 L-histidine + 41 L-isoleucine + 25 L-proline + 28 L-threonine + 3 L-tryptophan + 21 L-tyrosine + 65 L-leucine + 40 L-lysine + 22 L-phenylalanine + 22 L-valine in the cytoplasm. r_YBL080C_subunit_degradation, no gene assigned.
- 598 H2O + 598 ATP + YBL098W_subunit -> 598 H+ + 598 phosphate + 26 L-glutamate + 17 L-methionine + 28 L-alanine + 12 L-glutamine + 598 ADP + 32 L-aspartate + 28 L-glycine + 26 L-arginine + 17 L-asparagine + 35 L-serine + 7 L-cysteine + 13 L-histidine + 37 L-isoleucine + 15 L-proline + 23 L-threonine + 3 L-tryptophan + 17 L-tyrosine + 48 L-leucine + 37 L-lysine + 24 L-phenylalanine + 16 L-valine in the cytoplasm. r_YBL098W_subunit_degradation, no gene assigned.
- 708 H2O + 708 ATP + YBL099W_subunit -> 708 H+ + 708 phosphate + 37 L-glutamate + 4 L-methionine + 61 L-alanine + 26 L-glutamine + 708 ADP + 21 L-aspartate + 47 L-glycine + 35 L-arginine + 18 L-asparagine + 43 L-serine + L-cysteine + 6 L-histidine + 30 L-isoleucine + 21 L-proline + 27 L-threonine + 2 L-tryptophan + 14 L-tyrosine + 65 L-leucine + 29 L-lysine + 15 L-phenylalanine + 44 L-valine in the cytoplasm. r_YBL099W_subunit_degradation, no gene assigned.
- 614 H2O + 614 ATP + YBR003W_subunit -> 614 H+ + 614 phosphate + 28 L-glutamate + 9 L-methionine + 35 L-alanine + 13 L-glutamine + 614 ADP + 27 L-aspartate + 24 L-glycine + 28 L-arginine + 21 L-asparagine + 43 L-serine + 5 L-cysteine + 15 L-histidine + 34 L-isoleucine + 27 L-proline + 22 L-threonine + 2 L-tryptophan + 8 L-tyrosine + 57 L-leucine + 34 L-lysine + 17 L-phenylalanine + 25 L-valine in the cytoplasm. r_YBR003W_subunit_degradation, no gene assigned.
- 27 H2O + 27 ATP + YBR004C_sp -> 27 H+ + 27 phosphate + L-methionine + L-glutamine + 27 ADP + L-glycine + L-arginine + L-serine + 2 L-isoleucine + L-threonine + 2 L-tyrosine + 5 L-leucine + 3 L-phenylalanine + 3 L-valine in the cytoplasm. r_YBR004C_SP_degradation, no gene assigned.
- 494 H2O + 494 ATP + YBR026C_subunit -> 494 H+ + 494 phosphate + 19 L-glutamate + 7 L-methionine + 19 L-alanine + 14 L-glutamine + 494 ADP + 21 L-aspartate + 24 L-glycine + 10 L-arginine + 24 L-asparagine + 41 L-serine + 2 L-cysteine + 5 L-histidine + 25 L-isoleucine + 14 L-proline + 28 L-threonine + 6 L-tryptophan + 13 L-tyrosine + 32 L-leucine + 37 L-lysine + 11 L-phenylalanine + 29 L-valine in the cytoplasm. r_YBR026C_subunit_degradation, no gene assigned.
- 452 H2O + 452 ATP + YBR034C_subunit -> 452 H+ + 452 phosphate + 24 L-glutamate + 11 L-methionine + 14 L-alanine + 7 L-glutamine + 452 ADP + 29 L-aspartate + 21 L-glycine + 10 L-arginine + 18 L-asparagine + 25 L-serine + 3 L-cysteine + 12 L-histidine + 25 L-isoleucine + 13 L-proline + 19 L-threonine + 4 L-tryptophan + 16 L-tyrosine + 30 L-leucine + 28 L-lysine + 18 L-phenylalanine + 22 L-valine in the cytoplasm. r_YBR034C_subunit_degradation, no gene assigned.
- 296 H2O + 296 ATP + YBR035C_subunit -> 296 H+ + 296 phosphate + 22 L-glutamate + 2 L-methionine + 13 L-alanine + 9 L-glutamine + 296 ADP + 15 L-aspartate + 9 L-glycine + 21 L-arginine + 9 L-asparagine + 12 L-serine + L-cysteine + 4 L-histidine + 14 L-isoleucine + 14 L-proline + 17 L-threonine + 7 L-tryptophan + 6 L-tyrosine + 15 L-leucine + 16 L-lysine + 13 L-phenylalanine + 10 L-valine in the cytoplasm. r_YBR035C_subunit_degradation, no gene assigned.
- 22 H2O + 22 ATP + YBR036C_sp -> 22 H+ + 22 phosphate + L-methionine + L-glutamine + 22 ADP + L-glycine + 3 L-serine + 2 L-isoleucine + 2 L-threonine + L-tryptophan + L-tyrosine + 2 L-leucine + L-phenylalanine + 2 L-valine in the cytoplasm. r_YBR036C_SP_degradation, no gene assigned.
- 404 H2O + 404 ATP + YBR039W_subunit -> 404 H+ + 404 phosphate + 18 L-glutamate + 12 L-methionine + 32 L-alanine + 11 L-glutamine + 404 ADP + 15 L-aspartate + 13 L-glycine + 14 L-arginine + 21 L-asparagine + 25 L-serine + 2 L-cysteine + 4 L-histidine + 28 L-isoleucine + 11 L-proline + 22 L-threonine + 9 L-tyrosine + 24 L-leucine + 28 L-lysine + 8 L-phenylalanine + 15 L-valine in the cytoplasm. r_YBR039W_subunit_degradation, no gene assigned.
- 27 H2O + 27 ATP + YBR041W_sp -> 27 H+ + 27 phosphate + L-methionine + L-alanine + L-glutamine + 27 ADP + 2 L-arginine + 2 L-serine + 2 L-isoleucine + L-proline + 5 L-leucine + 3 L-phenylalanine + 3 L-valine in the cytoplasm. r_YBR041W_SP_degradation, no gene assigned.
- 516 H2O + 516 ATP + YBR042C_subunit -> 516 H+ + 516 phosphate + 21 L-glutamate + 5 L-methionine + 18 L-alanine + 10 L-glutamine + 516 ADP + 15 L-aspartate + 21 L-glycine + 15 L-arginine + 18 L-asparagine + 34 L-serine + 4 L-cysteine + 9 L-histidine + 40 L-isoleucine + 16 L-proline + 20 L-threonine + 9 L-tryptophan + 18 L-tyrosine + 49 L-leucine + 35 L-lysine + 20 L-phenylalanine + 21 L-valine in the cytoplasm. r_YBR042C_subunit_degradation, no gene assigned.
- 434 H2O + 434 ATP + YBR046C_subunit -> 434 H+ + 434 phosphate + 23 L-glutamate + 4 L-methionine + 25 L-alanine + 10 L-glutamine + 434 ADP + 15 L-aspartate + 27 L-glycine + 9 L-arginine + 12 L-asparagine + 23 L-serine + 2 L-cysteine + 2 L-histidine + 25 L-isoleucine + 14 L-proline + 17 L-threonine + L-tryptophan + 22 L-tyrosine + 32 L-leucine + 34 L-lysine + 13 L-phenylalanine + 25 L-valine in the cytoplasm. r_YBR046C_subunit_degradation, no gene assigned.
- 27 H2O + 27 ATP + YBR070C_sp -> 27 H+ + 27 phosphate + L-methionine + 3 L-alanine + 27 ADP + L-arginine + 2 L-serine + 2 L-isoleucine + 2 L-threonine + 2 L-tyrosine + 4 L-leucine + L-lysine + 3 L-valine in the cytoplasm. r_YBR070C_SP_degradation, no gene assigned.
- 1267 H2O + 1267 ATP + YBR084W_subunit -> 1267 H+ + 1267 phosphate + 57 L-glutamate + 21 L-methionine + 86 L-alanine + 28 L-glutamine + 1267 ADP + 53 L-aspartate + 73 L-glycine + 42 L-arginine + 41 L-asparagine + 64 L-serine + 8 L-cysteine + 26 L-histidine + 77 L-isoleucine + 52 L-proline + 52 L-threonine + 3 L-tryptophan + 25 L-tyrosine + 83 L-leucine + 78 L-lysine + 29 L-phenylalanine + 78 L-valine in the cytoplasm. r_YBR084W_subunit_degradation, no gene assigned.
- 399 H2O + 399 ATP + YBR085W_subunit -> 399 H+ + 399 phosphate + 7 L-glutamate + 12 L-methionine + 30 L-alanine + 11 L-glutamine + 399 ADP + 14 L-aspartate + 35 L-glycine + 13 L-arginine + 10 L-asparagine + 24 L-serine + 4 L-cysteine + 17 L-isoleucine + 5 L-proline + 15 L-threonine + 3 L-tryptophan + 11 L-tyrosine + 29 L-leucine + 28 L-lysine + 21 L-phenylalanine + 19 L-valine in the cytoplasm. r_YBR085W_subunit_degradation, no gene assigned.
- 22 H2O + 22 ATP + YBR092C_sp -> 22 H+ + 22 phosphate + L-methionine + 4 L-alanine + 22 ADP + L-asparagine + 2 L-serine + L-tyrosine + 2 L-leucine + L-lysine + L-phenylalanine + 4 L-valine in the cytoplasm. r_YBR092C_SP_degradation, no gene assigned.
- 22 H2O + 22 ATP + YBR093C_sp -> 22 H+ + 22 phosphate + L-methionine + 4 L-alanine + 22 ADP + L-asparagine + 3 L-serine + L-isoleucine + L-tyrosine + 2 L-leucine + L-lysine + L-phenylalanine + 2 L-valine in the cytoplasm. r_YBR093C_SP_degradation, no gene assigned.
- 27 H2O + 27 ATP + YBR110W_sp -> 27 H+ + 27 phosphate + L-glutamate + L-methionine + L-alanine + 27 ADP + L-arginine + L-serine + 4 L-isoleucine + 2 L-proline + L-tryptophan + L-tyrosine + 7 L-leucine + L-phenylalanine in the cytoplasm. r_YBR110W_SP_degradation, no gene assigned.
- 300 H2O + 300 ATP + YBR111C_subunit -> 300 H+ + 300 phosphate + 19 L-glutamate + 7 L-methionine + 10 L-alanine + 10 L-glutamine + 300 ADP + 16 L-aspartate + 16 L-glycine + 12 L-arginine + 9 L-asparagine + 12 L-serine + 4 L-cysteine + 3 L-histidine + 18 L-isoleucine + 11 L-proline + 13 L-threonine + 2 L-tryptophan + 5 L-tyrosine + 19 L-leucine + 21 L-lysine + 8 L-phenylalanine + 17 L-valine in the cytoplasm. r_YBR111C_subunit_degradation, no gene assigned.
- 885 H2O + 885 ATP + YBR117C_subunit -> 885 H+ + 885 phosphate + 41 L-glutamate + 13 L-methionine + 53 L-alanine + 27 L-glutamine + 885 ADP + 41 L-aspartate + 61 L-glycine + 28 L-arginine + 26 L-asparagine + 59 L-serine + 3 L-cysteine + 18 L-histidine + 35 L-isoleucine + 34 L-proline + 34 L-threonine + 9 L-tryptophan + 29 L-tyrosine + 57 L-leucine + 40 L-lysine + 30 L-phenylalanine + 44 L-valine in the cytoplasm. r_YBR117C_subunit_degradation, no gene assigned.
- 456 H2O + 456 ATP + YBR145W_subunit -> 456 H+ + 456 phosphate + 22 L-glutamate + 6 L-methionine + 31 L-alanine + 10 L-glutamine + 456 ADP + 15 L-aspartate + 40 L-glycine + 9 L-arginine + 14 L-asparagine + 19 L-serine + 10 L-cysteine + 10 L-histidine + 26 L-isoleucine + 16 L-proline + 15 L-threonine + 5 L-tryptophan + 12 L-tyrosine + 21 L-leucine + 22 L-lysine + 13 L-phenylalanine + 36 L-valine in the cytoplasm. r_YBR145W_subunit_degradation, no gene assigned.
- 384 H2O + 384 ATP + YBR147W_subunit -> 384 H+ + 384 phosphate + 16 L-glutamate + 9 L-methionine + 16 L-alanine + 11 L-glutamine + 384 ADP + 10 L-aspartate + 16 L-glycine + 7 L-arginine + 16 L-asparagine + 23 L-serine + 6 L-cysteine + L-histidine + 33 L-isoleucine + 14 L-proline + 7 L-threonine + 5 L-tryptophan + 12 L-tyrosine + 42 L-leucine + 16 L-lysine + 19 L-phenylalanine + 18 L-valine in the cytoplasm. r_YBR147W_subunit_degradation, no gene assigned.
- 27 H2O + 27 ATP + YBR159W_sp -> 27 H+ + 27 phosphate + 2 L-glutamate + 2 L-methionine + L-alanine + 3 L-glutamine + 27 ADP + 2 L-glycine + 2 L-arginine + L-asparagine + L-cysteine + L-isoleucine + L-threonine + 3 L-leucine + 2 L-phenylalanine in the cytoplasm. r_YBR159W_SP_degradation, no gene assigned.
- 27 H2O + 27 ATP + YBR161W_sp -> 27 H+ + 27 phosphate + L-glutamate + L-methionine + 2 L-alanine + 27 ADP + L-asparagine + L-serine + L-histidine + 7 L-isoleucine + 4 L-leucine + 3 L-lysine in the cytoplasm. r_YBR161W_SP_degradation, no gene assigned.
- 405 H2O + 405 ATP + YBR176W_subunit -> 405 H+ + 405 phosphate + 15 L-glutamate + 15 L-methionine + 16 L-alanine + 13 L-glutamine + 405 ADP + 15 L-aspartate + 23 L-glycine + 7 L-arginine + 12 L-asparagine + 29 L-serine + 7 L-cysteine + 5 L-histidine + 21 L-isoleucine + 8 L-proline + 24 L-threonine + 3 L-tryptophan + 10 L-tyrosine + 26 L-leucine + 26 L-lysine + 13 L-phenylalanine + 25 L-valine in the cytoplasm. r_YBR176W_subunit_degradation, no gene assigned.
- 743 H2O + 743 ATP + YBR180W_subunit -> 743 H+ + 743 phosphate + 20 L-glutamate + 17 L-methionine + 43 L-alanine + 15 L-glutamine + 743 ADP + 20 L-aspartate + 44 L-glycine + 21 L-arginine + 23 L-asparagine + 50 L-serine + 8 L-cysteine + 12 L-histidine + 49 L-isoleucine + 30 L-proline + 30 L-threonine + 10 L-tryptophan + 20 L-tyrosine + 59 L-leucine + 28 L-lysine + 41 L-phenylalanine + 33 L-valine in the cytoplasm. r_YBR180W_subunit_degradation, no gene assigned.
- 490 H2O + 490 ATP + YBR192W_subunit -> 490 H+ + 490 phosphate + 25 L-glutamate + 10 L-methionine + 26 L-alanine + 15 L-glutamine + 490 ADP + 7 L-aspartate + 32 L-glycine + 16 L-arginine + 15 L-asparagine + 29 L-serine + 3 L-cysteine + 6 L-histidine + 27 L-isoleucine + 15 L-proline + 27 L-threonine + 8 L-tryptophan + 15 L-tyrosine + 29 L-leucine + 34 L-lysine + 15 L-phenylalanine + 24 L-valine in the cytoplasm. r_YBR192W_subunit_degradation, no gene assigned.
- 27 H2O + 27 ATP + YBR199W_sp -> 27 H+ + 27 phosphate + L-methionine + 27 ADP + 2 L-arginine + 3 L-serine + 5 L-isoleucine + L-proline + 4 L-leucine + 2 L-lysine + L-phenylalanine + 2 L-valine in the cytoplasm. r_YBR199W_SP_degradation, no gene assigned.
- 487 H2O + 487 ATP + YBR204C_subunit -> 487 H+ + 487 phosphate + 25 L-glutamate + 7 L-methionine + 18 L-alanine + 18 L-glutamine + 487 ADP + 24 L-aspartate + 18 L-glycine + 14 L-arginine + 22 L-asparagine + 19 L-serine + 9 L-cysteine + 10 L-histidine + 23 L-isoleucine + 15 L-proline + 14 L-threonine + 8 L-tryptophan + 10 L-tyrosine + 40 L-leucine + 30 L-lysine + 23 L-phenylalanine + 29 L-valine in the cytoplasm. r_YBR204C_subunit_degradation, no gene assigned.
- 475 H2O + 475 ATP + YBR221C_subunit -> 475 H+ + 475 phosphate + 30 L-glutamate + 9 L-methionine + 40 L-alanine + 10 L-glutamine + 475 ADP + 17 L-aspartate + 23 L-glycine + 19 L-arginine + 11 L-asparagine + 27 L-serine + L-cysteine + 4 L-histidine + 20 L-isoleucine + 20 L-proline + 23 L-threonine + L-tryptophan + 12 L-tyrosine + 28 L-leucine + 19 L-lysine + 20 L-phenylalanine + 33 L-valine in the cytoplasm. r_YBR221C_subunit_degradation, no gene assigned.
- 28 H2O + 28 ATP + YBR229C_sp -> 28 H+ + 28 phosphate + L-methionine + 2 L-alanine + L-glutamine + 28 ADP + L-serine + L-cysteine + L-histidine + 2 L-threonine + L-tryptophan + 4 L-leucine + L-lysine + 4 L-phenylalanine + 3 L-valine in the cytoplasm. r_YBR229C_SP_degradation, no gene assigned.
- 27 H2O + 27 ATP + YBR241C_sp -> 27 H+ + 27 phosphate + 3 L-glutamate + 2 L-methionine + L-alanine + 27 ADP + 2 L-glycine + 2 L-arginine + L-asparagine + L-serine + L-isoleucine + 2 L-proline + 3 L-threonine + 2 L-leucine + L-lysine in the cytoplasm. r_YBR241C_SP_degradation, no gene assigned.
- 27 H2O + 27 ATP + YBR243C_sp -> 27 H+ + 27 phosphate + L-methionine + L-alanine + L-glutamine + 27 ADP + L-glycine + L-arginine + L-asparagine + 2 L-serine + L-cysteine + 2 L-isoleucine + L-threonine + 2 L-tyrosine + 5 L-leucine + L-lysine + L-phenylalanine in the cytoplasm. r_YBR243C_SP_degradation, no gene assigned.
- 210 H2O + 210 ATP + YBR244W_subunit -> 210 H+ + 210 phosphate + 10 L-glutamate + 3 L-methionine + 3 L-alanine + 11 L-glutamine + 210 ADP + 9 L-aspartate + 13 L-glycine + L-arginine + 8 L-asparagine + 14 L-serine + 4 L-cysteine + 7 L-isoleucine + 5 L-proline + 6 L-threonine + L-tryptophan + 7 L-tyrosine + 15 L-leucine + 22 L-lysine + 13 L-phenylalanine + 11 L-valine in the cytoplasm. r_YBR244W_subunit_degradation, no gene assigned.
- 481 H2O + 481 ATP + YBR249C_subunit -> 481 H+ + 481 phosphate + 22 L-glutamate + 9 L-methionine + 37 L-alanine + 14 L-glutamine + 481 ADP + 20 L-aspartate + 35 L-glycine + 17 L-arginine + 24 L-asparagine + 21 L-serine + 5 L-cysteine + 8 L-histidine + 25 L-isoleucine + 15 L-proline + 22 L-threonine + 2 L-tryptophan + 7 L-tyrosine + 31 L-leucine + 23 L-lysine + 9 L-phenylalanine + 25 L-valine in the cytoplasm. r_YBR249C_subunit_degradation, no gene assigned.
- 191 H2O + 191 ATP + YBR252W_subunit -> 191 H+ + 191 phosphate + 4 L-glutamate + 4 L-methionine + 16 L-alanine + 7 L-glutamine + 191 ADP + 11 L-aspartate + 17 L-glycine + 7 L-arginine + 3 L-asparagine + 12 L-serine + L-histidine + 11 L-isoleucine + 4 L-proline + 12 L-threonine + 4 L-tyrosine + 7 L-leucine + 8 L-lysine + 4 L-phenylalanine + 16 L-valine in the cytoplasm. r_YBR252W_subunit_degradation, no gene assigned.
- 637 H2O + 637 ATP + YBR263W_subunit -> 637 H+ + 637 phosphate + 28 L-glutamate + 15 L-methionine + 39 L-alanine + 19 L-glutamine + 637 ADP + 21 L-aspartate + 43 L-glycine + 20 L-arginine + 18 L-asparagine + 43 L-serine + 4 L-cysteine + 14 L-histidine + 29 L-isoleucine + 25 L-proline + 25 L-threonine + 3 L-tryptophan + 19 L-tyrosine + 44 L-leucine + 35 L-lysine + 18 L-phenylalanine + 29 L-valine in the cytoplasm. r_YBR263W_subunit_degradation, no gene assigned.
- 388 H2O + 388 ATP + YBR291C_subunit -> 388 H+ + 388 phosphate + 9 L-glutamate + 8 L-methionine + 27 L-alanine + 7 L-glutamine + 388 ADP + 14 L-aspartate + 28 L-glycine + 14 L-arginine + 8 L-asparagine + 26 L-serine + 4 L-cysteine + 2 L-histidine + 18 L-isoleucine + 11 L-proline + 25 L-threonine + L-tryptophan + 11 L-tyrosine + 30 L-leucine + 23 L-lysine + 14 L-phenylalanine + 20 L-valine in the cytoplasm. r_YBR291C_subunit_degradation, no gene assigned.
- 27 H2O + 27 ATP + YBR293W_sp -> 27 H+ + 27 phosphate + L-methionine + L-alanine + L-glutamine + 27 ADP + L-asparagine + 4 L-serine + 3 L-isoleucine + L-proline + 4 L-threonine + L-tryptophan + L-tyrosine + 2 L-leucine + L-phenylalanine in the cytoplasm. r_YBR293W_SP_degradation, no gene assigned.
- 27 H2O + 27 ATP + YBR296C_sp -> 27 H+ + 27 phosphate + 2 L-methionine + 5 L-alanine + L-glutamine + 27 ADP + 2 L-aspartate + L-histidine + 2 L-isoleucine + L-tyrosine + 3 L-leucine + 4 L-phenylalanine in the cytoplasm. r_YBR296C_SP_degradation, no gene assigned.
- 677 H2O + 677 ATP + YCL004W_subunit -> 677 H+ + 677 phosphate + 19 L-glutamate + 6 L-methionine + 29 L-alanine + 24 L-glutamine + 677 ADP + 22 L-aspartate + 24 L-glycine + 26 L-arginine + 32 L-asparagine + 49 L-serine + 5 L-cysteine + 8 L-histidine + 33 L-isoleucine + 26 L-proline + 34 L-threonine + 7 L-tryptophan + 25 L-tyrosine + 64 L-leucine + 42 L-lysine + 26 L-phenylalanine + 21 L-valine in the cytoplasm. r_YCL004W_subunit_degradation, no gene assigned.
- 27 H2O + 27 ATP + YCL005W_A_sp -> 27 H+ + 27 phosphate + 2 L-methionine + L-alanine + 27 ADP + L-glycine + 4 L-serine + L-isoleucine + L-threonine + L-tyrosine + L-leucine + 3 L-phenylalanine + 6 L-valine in the cytoplasm. r_YCL005W_A_SP_degradation, no gene assigned.
- 401 H2O + 401 ATP + YCL009C_subunit -> 401 H+ + 401 phosphate + 23 L-glutamate + 8 L-methionine + 25 L-alanine + 12 L-glutamine + 401 ADP + 13 L-aspartate + 13 L-glycine + 21 L-arginine + 13 L-asparagine + 31 L-serine + 6 L-cysteine + 10 L-histidine + 16 L-isoleucine + 17 L-proline + 20 L-threonine + L-tryptophan + 5 L-tyrosine + 34 L-leucine + 10 L-lysine + 6 L-phenylalanine + 26 L-valine in the cytoplasm. r_YCL009C_subunit_degradation, no gene assigned.
- 646 H2O + 646 ATP + YCL017C_subunit -> 646 H+ + 646 phosphate + 29 L-glutamate + 14 L-methionine + 50 L-alanine + 11 L-glutamine + 646 ADP + 26 L-aspartate + 35 L-glycine + 29 L-arginine + 20 L-asparagine + 40 L-serine + 6 L-cysteine + 16 L-histidine + 29 L-isoleucine + 21 L-proline + 33 L-threonine + 3 L-tryptophan + 17 L-tyrosine + 42 L-leucine + 29 L-lysine + 15 L-phenylalanine + 33 L-valine in the cytoplasm. r_YCL017C_subunit_degradation, no gene assigned.
- 36 H2O + 36 ATP + YCL043C_sp -> 36 H+ + 36 phosphate + L-glutamate + L-methionine + 6 L-alanine + 2 L-glutamine + 36 ADP + L-glycine + 6 L-serine + L-tryptophan + 4 L-leucine + L-lysine + 2 L-phenylalanine + 3 L-valine in the cytoplasm. r_YCL043C_SP_degradation, no gene assigned.
- 335 H2O + 335 ATP + YCL047C_subunit -> 335 H+ + 335 phosphate + 14 L-glutamate + 7 L-methionine + 12 L-alanine + 13 L-glutamine + 335 ADP + 16 L-aspartate + 10 L-glycine + 10 L-arginine + 11 L-asparagine + 21 L-serine + 6 L-cysteine + 8 L-histidine + 14 L-isoleucine + 12 L-proline + 7 L-threonine + L-tryptophan + 9 L-tyrosine + 34 L-leucine + 22 L-lysine + 17 L-phenylalanine + 15 L-valine in the cytoplasm. r_YCL047C_subunit_degradation, no gene assigned.
- 417 H2O + 417 ATP + YCL050C_subunit -> 417 H+ + 417 phosphate + 29 L-glutamate + 11 L-methionine + 14 L-alanine + 11 L-glutamine + 417 ADP + 19 L-aspartate + 14 L-glycine + 5 L-arginine + 18 L-asparagine + 21 L-serine + 6 L-cysteine + 8 L-histidine + 17 L-isoleucine + 23 L-proline + 23 L-threonine + 2 L-tryptophan + 11 L-tyrosine + 36 L-leucine + 26 L-lysine + 17 L-phenylalanine + 11 L-valine in the cytoplasm. r_YCL050C_subunit_degradation, no gene assigned.
- 27 H2O + 27 ATP + YCL052C_sp -> 27 H+ + 27 phosphate + L-glutamate + 2 L-methionine + L-alanine + 27 ADP + L-aspartate + L-glycine + 2 L-arginine + 2 L-asparagine + 2 L-histidine + L-isoleucine + L-proline + 2 L-threonine + L-tyrosine + L-leucine + 3 L-valine in the cytoplasm. r_YCL052C_SP_degradation, no gene assigned.
- 468 H2O + 468 ATP + YCL064C_subunit -> 468 H+ + 468 phosphate + 16 L-glutamate + 8 L-methionine + 27 L-alanine + 15 L-glutamine + 468 ADP + 17 L-aspartate + 28 L-glycine + 12 L-arginine + 20 L-asparagine + 27 L-serine + 8 L-cysteine + 6 L-histidine + 35 L-isoleucine + 14 L-proline + 20 L-threonine + 2 L-tryptophan + 10 L-tyrosine + 23 L-leucine + 29 L-lysine + 15 L-phenylalanine + 29 L-valine in the cytoplasm. r_YCL064C_subunit_degradation, no gene assigned.
- 27 H2O + 27 ATP + YCL069W_sp -> 27 H+ + 27 phosphate + 2 L-methionine + L-alanine + L-glutamine + 27 ADP + 4 L-glycine + L-arginine + L-asparagine + 2 L-serine + L-isoleucine + L-threonine + 3 L-leucine + 4 L-valine in the cytoplasm. r_YCL069W_SP_degradation, no gene assigned.
- 32 H2O + 32 ATP + YCR011C_sp -> 32 H+ + 32 phosphate + L-methionine + L-alanine + 32 ADP + L-glycine + 2 L-arginine + 5 L-serine + L-cysteine + L-histidine + L-isoleucine + 3 L-tyrosine + 6 L-leucine + L-phenylalanine + 2 L-valine in the cytoplasm. r_YCR011C_SP_degradation, no gene assigned.
- 639 H2O + 639 ATP + YCR024C_subunit -> 639 H+ + 639 phosphate + 33 L-glutamate + 9 L-methionine + 17 L-alanine + 23 L-glutamine + 639 ADP + 18 L-aspartate + 24 L-glycine + 23 L-arginine + 24 L-asparagine + 44 L-serine + 8 L-cysteine + 14 L-histidine + 31 L-isoleucine + 25 L-proline + 35 L-threonine + 8 L-tryptophan + 20 L-tyrosine + 51 L-leucine + 34 L-lysine + 30 L-phenylalanine + 22 L-valine in the cytoplasm. r_YCR024C_subunit_degradation, no gene assigned.
- 27 H2O + 27 ATP + YCR024C_A_sp -> 27 H+ + 27 phosphate + L-methionine + 2 L-alanine + 27 ADP + 3 L-glycine + L-cysteine + 4 L-isoleucine + L-proline + L-threonine + 4 L-leucine + L-phenylalanine + 3 L-valine in the cytoplasm. r_YCR024C_A_SP_degradation, no gene assigned.
- 27 H2O + 27 ATP + YCR028C_sp -> 27 H+ + 27 phosphate + 4 L-glutamate + 2 L-methionine + L-glutamine + 27 ADP + L-arginine + 5 L-serine + L-histidine + L-isoleucine + L-threonine + 3 L-lysine + 2 L-valine in the cytoplasm. r_YCR028C_SP_degradation, no gene assigned.
- 668 H2O + 668 ATP + YCR053W_subunit -> 668 H+ + 668 phosphate + 36 L-glutamate + 8 L-methionine + 41 L-alanine + 19 L-glutamine + 668 ADP + 32 L-aspartate + 28 L-glycine + 16 L-arginine + 29 L-asparagine + 40 L-serine + 2 L-cysteine + 6 L-histidine + 36 L-isoleucine + 19 L-proline + 31 L-threonine + 4 L-tryptophan + 18 L-tyrosine + 46 L-leucine + 43 L-lysine + 30 L-phenylalanine + 31 L-valine in the cytoplasm. r_YCR053W_subunit_degradation, no gene assigned.
- 27 H2O + 27 ATP + YCR068W_sp -> 27 H+ + 27 phosphate + L-methionine + L-alanine + 27 ADP + L-glycine + 2 L-arginine + 3 L-serine + L-cysteine + 2 L-histidine + L-isoleucine + 2 L-proline + 4 L-leucine + 2 L-lysine + L-phenylalanine in the cytoplasm. r_YCR068W_SP_degradation, no gene assigned.
- 208 H2O + 208 ATP + YDL004W_subunit -> 208 H+ + 208 phosphate + 14 L-glutamate + 3 L-methionine + 20 L-alanine + 8 L-glutamine + 208 ADP + 2 L-aspartate + 9 L-glycine + 5 L-arginine + 8 L-asparagine + 20 L-serine + L-cysteine + 2 L-histidine + 7 L-isoleucine + 6 L-proline + 5 L-threonine + 2 L-tyrosine + 17 L-leucine + 10 L-lysine + 7 L-phenylalanine + 15 L-valine in the cytoplasm. r_YDL004W_subunit_degradation, no gene assigned.
- 26 H2O + 26 ATP + YDL024C_sp -> 26 H+ + 26 phosphate + L-methionine + 2 L-alanine + 26 ADP + L-glycine + 2 L-serine + L-cysteine + 2 L-isoleucine + L-proline + 4 L-leucine + 2 L-lysine + L-phenylalanine + 3 L-valine in the cytoplasm. r_YDL024C_SP_degradation, no gene assigned.
- 730 H2O + 730 ATP + YDL042C_subunit -> 730 H+ + 730 phosphate + 26 L-glutamate + 14 L-methionine + 29 L-alanine + 17 L-glutamine + 730 ADP + 34 L-aspartate + 27 L-glycine + 19 L-arginine + 35 L-asparagine + 42 L-serine + 11 L-cysteine + 17 L-histidine + 41 L-isoleucine + 35 L-proline + 30 L-threonine + 3 L-tryptophan + 22 L-tyrosine + 53 L-leucine + 49 L-lysine + 22 L-phenylalanine + 37 L-valine in the cytoplasm. r_YDL042C_subunit_degradation, no gene assigned.
- 27 H2O + 27 ATP + YDL052C_sp -> 27 H+ + 27 phosphate + L-methionine + 2 L-alanine + 27 ADP + L-glycine + 2 L-arginine + 2 L-serine + L-isoleucine + 2 L-tyrosine + 5 L-leucine + L-phenylalanine + 4 L-valine in the cytoplasm. r_YDL052C_SP_degradation, no gene assigned.
- 556 H2O + 556 ATP + YDL066W_subunit -> 556 H+ + 556 phosphate + 27 L-glutamate + 12 L-methionine + 30 L-alanine + 15 L-glutamine + 556 ADP + 28 L-aspartate + 28 L-glycine + 20 L-arginine + 13 L-asparagine + 29 L-serine + 3 L-cysteine + 8 L-histidine + 34 L-isoleucine + 16 L-proline + 29 L-threonine + 4 L-tryptophan + 17 L-tyrosine + 37 L-leucine + 41 L-lysine + 16 L-phenylalanine + 22 L-valine in the cytoplasm. r_YDL066W_subunit_degradation, no gene assigned.
- 76 H2O + 76 ATP + YDL067C_subunit -> 76 H+ + 76 phosphate + 4 L-glutamate + 5 L-methionine + 4 L-alanine + L-glutamine + 76 ADP + 2 L-aspartate + 5 L-glycine + 4 L-arginine + 2 L-asparagine + 2 L-serine + L-histidine + 6 L-isoleucine + L-proline + 3 L-threonine + 3 L-tryptophan + 2 L-tyrosine + 3 L-leucine + 6 L-lysine + 3 L-phenylalanine + 3 L-valine in the cytoplasm. r_YDL067C_subunit_degradation, no gene assigned.
- 445 H2O + 445 ATP + YDL078C_subunit -> 445 H+ + 445 phosphate + 20 L-glutamate + 8 L-methionine + 23 L-alanine + 11 L-glutamine + 445 ADP + 15 L-aspartate + 28 L-glycine + 11 L-arginine + 17 L-asparagine + 28 L-serine + L-cysteine + 6 L-histidine + 23 L-isoleucine + 15 L-proline + 16 L-threonine + 7 L-tyrosine + 38 L-leucine + 31 L-lysine + 13 L-phenylalanine + 33 L-valine in the cytoplasm. r_YDL078C_subunit_degradation, no gene assigned.
- 791 H2O + 791 ATP + YDL080C_subunit -> 791 H+ + 791 phosphate + 34 L-glutamate + 16 L-methionine + 36 L-alanine + 29 L-glutamine + 791 ADP + 27 L-aspartate + 38 L-glycine + 22 L-arginine + 36 L-asparagine + 42 L-serine + 11 L-cysteine + 13 L-histidine + 43 L-isoleucine + 33 L-proline + 37 L-threonine + 9 L-tryptophan + 23 L-tyrosine + 59 L-leucine + 31 L-lysine + 29 L-phenylalanine + 42 L-valine in the cytoplasm. r_YDL080C_subunit_degradation, no gene assigned.
- 708 H2O + 708 ATP + YDL085W_subunit -> 708 H+ + 708 phosphate + 35 L-glutamate + 18 L-methionine + 35 L-alanine + 20 L-glutamine + 708 ADP + 26 L-aspartate + 31 L-glycine + 23 L-arginine + 22 L-asparagine + 38 L-serine + 2 L-cysteine + 7 L-histidine + 32 L-isoleucine + 24 L-proline + 38 L-threonine + 7 L-tryptophan + 22 L-tyrosine + 58 L-leucine + 43 L-lysine + 27 L-phenylalanine + 38 L-valine in the cytoplasm. r_YDL085W_subunit_degradation, no gene assigned.
- 226 H2O + 226 ATP + YDL120W_subunit -> 226 H+ + 226 phosphate + 15 L-glutamate + 5 L-methionine + 11 L-alanine + 6 L-glutamine + 226 ADP + 9 L-aspartate + 9 L-glycine + 9 L-arginine + 9 L-asparagine + 14 L-serine + 2 L-cysteine + 5 L-histidine + 8 L-isoleucine + 10 L-proline + 9 L-threonine + 2 L-tryptophan + 4 L-tyrosine + 19 L-leucine + 10 L-lysine + 5 L-phenylalanine + 14 L-valine in the cytoplasm. r_YDL120W_subunit_degradation, no gene assigned.
- 572 H2O + 572 ATP + YDL131W_subunit -> 572 H+ + 572 phosphate + 24 L-glutamate + 7 L-methionine + 35 L-alanine + 8 L-glutamine + 572 ADP + 37 L-aspartate + 27 L-glycine + 20 L-arginine + 27 L-asparagine + 27 L-serine + 8 L-cysteine + 12 L-histidine + 38 L-isoleucine + 15 L-proline + 26 L-threonine + L-tryptophan + 12 L-tyrosine + 32 L-leucine + 33 L-lysine + 17 L-phenylalanine + 35 L-valine in the cytoplasm. r_YDL131W_subunit_degradation, no gene assigned.
- 367 H2O + 367 ATP + YDL142C_subunit -> 367 H+ + 367 phosphate + 9 L-glutamate + 7 L-methionine + 18 L-alanine + 7 L-glutamine + 367 ADP + 10 L-aspartate + 15 L-glycine + 16 L-arginine + 11 L-asparagine + 21 L-serine + 3 L-cysteine + 2 L-histidine + 24 L-isoleucine + 16 L-proline + 22 L-threonine + 3 L-tryptophan + 15 L-tyrosine + 38 L-leucine + 18 L-lysine + 15 L-phenylalanine + 14 L-valine in the cytoplasm. r_YDL142C_subunit_degradation, no gene assigned.
- 2788 H2O + 2788 ATP + YDL171C_subunit -> 2788 H+ + 2788 phosphate + 138 L-glutamate + 45 L-methionine + 152 L-alanine + 64 L-glutamine + 2788 ADP + 139 L-aspartate + 164 L-glycine + 102 L-arginine + 112 L-asparagine + 137 L-serine + 38 L-cysteine + 48 L-histidine + 144 L-isoleucine + 89 L-proline + 114 L-threonine + 25 L-tryptophan + 64 L-tyrosine + 207 L-leucine + 152 L-lysine + 73 L-phenylalanine + 139 L-valine in the cytoplasm. r_YDL171C_subunit_degradation, no gene assigned.
- 763 H2O + 763 ATP + YDL174C_subunit -> 763 H+ + 763 phosphate + 34 L-glutamate + 16 L-methionine + 39 L-alanine + 12 L-glutamine + 763 ADP + 45 L-aspartate + 36 L-glycine + 24 L-arginine + 30 L-asparagine + 41 L-serine + 12 L-cysteine + 16 L-histidine + 35 L-isoleucine + 28 L-proline + 38 L-threonine + 7 L-tryptophan + 15 L-tyrosine + 50 L-leucine + 50 L-lysine + 19 L-phenylalanine + 41 L-valine in the cytoplasm. r_YDL174C_subunit_degradation, no gene assigned.
- 689 H2O + 689 ATP + YDL178W_subunit -> 689 H+ + 689 phosphate + 39 L-glutamate + 14 L-methionine + 26 L-alanine + 15 L-glutamine + 689 ADP + 29 L-aspartate + 42 L-glycine + 20 L-arginine + 32 L-asparagine + 46 L-serine + 3 L-cysteine + 11 L-histidine + 27 L-isoleucine + 20 L-proline + 17 L-threonine + 3 L-tryptophan + 27 L-tyrosine + 55 L-leucine + 39 L-lysine + 20 L-phenylalanine + 46 L-valine in the cytoplasm. r_YDL178W_subunit_degradation, no gene assigned.
- 390 H2O + 390 ATP + YDL198C_subunit -> 390 H+ + 390 phosphate + 11 L-glutamate + 5 L-methionine + 23 L-alanine + 9 L-glutamine + 390 ADP + 11 L-aspartate + 28 L-glycine + 16 L-arginine + 16 L-asparagine + 23 L-serine + L-cysteine + 5 L-histidine + 19 L-isoleucine + 13 L-proline + 15 L-threonine + 3 L-tryptophan + 8 L-tyrosine + 35 L-leucine + 25 L-lysine + 22 L-phenylalanine + 13 L-valine in the cytoplasm. r_YDL198C_subunit_degradation, no gene assigned.
- 425 H2O + 425 ATP + YDL205C_subunit -> 425 H+ + 425 phosphate + 25 L-glutamate + 13 L-methionine + 16 L-alanine + 10 L-glutamine + 425 ADP + 25 L-aspartate + 25 L-glycine + 15 L-arginine + 7 L-asparagine + 18 L-serine + 8 L-cysteine + 8 L-histidine + 25 L-isoleucine + 13 L-proline + 16 L-threonine + L-tryptophan + 10 L-tyrosine + 39 L-leucine + 30 L-lysine + 7 L-phenylalanine + 17 L-valine in the cytoplasm. r_YDL205C_subunit_degradation, no gene assigned.
- 1419 H2O + 1419 ATP + YDL215C_subunit -> 1419 H+ + 1419 phosphate + 66 L-glutamate + 15 L-methionine + 47 L-alanine + 39 L-glutamine + 1419 ADP + 78 L-aspartate + 57 L-glycine + 38 L-arginine + 83 L-asparagine + 89 L-serine + 10 L-cysteine + 23 L-histidine + 86 L-isoleucine + 39 L-proline + 49 L-threonine + 7 L-tryptophan + 43 L-tyrosine + 117 L-leucine + 80 L-lysine + 66 L-phenylalanine + 61 L-valine in the cytoplasm. r_YDL215C_subunit_degradation, no gene assigned.
- 405 H2O + 405 ATP + YDL236W_subunit -> 405 H+ + 405 phosphate + 15 L-glutamate + 7 L-methionine + 16 L-alanine + 12 L-glutamine + 405 ADP + 21 L-aspartate + 28 L-glycine + 10 L-arginine + 15 L-asparagine + 23 L-serine + 5 L-cysteine + 3 L-histidine + 17 L-isoleucine + 11 L-proline + 19 L-threonine + 2 L-tryptophan + 13 L-tyrosine + 36 L-leucine + 24 L-lysine + 18 L-phenylalanine + 18 L-valine in the cytoplasm. r_YDL236W_subunit_degradation, no gene assigned.
- 676 H2O + 676 ATP + YDR009W_subunit -> 676 H+ + 676 phosphate + 30 L-glutamate + 11 L-methionine + 45 L-alanine + 16 L-glutamine + 676 ADP + 29 L-aspartate + 28 L-glycine + 25 L-arginine + 30 L-asparagine + 38 L-serine + 12 L-cysteine + 13 L-histidine + 26 L-isoleucine + 23 L-proline + 32 L-threonine + 3 L-tryptophan + 20 L-tyrosine + 45 L-leucine + 31 L-lysine + 30 L-phenylalanine + 34 L-valine in the cytoplasm. r_YDR009W_subunit_degradation, no gene assigned.
- 520 H2O + 520 ATP + YDR019C_subunit -> 520 H+ + 520 phosphate + 22 L-glutamate + 9 L-methionine + 27 L-alanine + 16 L-glutamine + 520 ADP + 20 L-aspartate + 33 L-glycine + 14 L-arginine + 20 L-asparagine + 24 L-serine + 3 L-cysteine + 11 L-histidine + 20 L-isoleucine + 18 L-proline + 23 L-threonine + 4 L-tryptophan + 15 L-tyrosine + 43 L-leucine + 34 L-lysine + 17 L-phenylalanine + 28 L-valine in the cytoplasm. r_YDR019C_subunit_degradation, no gene assigned.
- 481 H2O + 481 ATP + YDR035W_subunit -> 481 H+ + 481 phosphate + 25 L-glutamate + 9 L-methionine + 23 L-alanine + 12 L-glutamine + 481 ADP + 28 L-aspartate + 33 L-glycine + 20 L-arginine + 19 L-asparagine + 22 L-serine + 8 L-cysteine + 7 L-histidine + 29 L-isoleucine + 14 L-proline + 17 L-threonine + 3 L-tryptophan + 7 L-tyrosine + 35 L-leucine + 33 L-lysine + 12 L-phenylalanine + 15 L-valine in the cytoplasm. r_YDR035W_subunit_degradation, no gene assigned.
- 650 H2O + 650 ATP + YDR036C_subunit -> 650 H+ + 650 phosphate + 31 L-glutamate + 16 L-methionine + 34 L-alanine + 20 L-glutamine + 650 ADP + 21 L-aspartate + 22 L-glycine + 21 L-arginine + 33 L-asparagine + 40 L-serine + 8 L-cysteine + 6 L-histidine + 27 L-isoleucine + 24 L-proline + 41 L-threonine + 4 L-tryptophan + 17 L-tyrosine + 46 L-leucine + 36 L-lysine + 26 L-phenylalanine + 28 L-valine in the cytoplasm. r_YDR036C_subunit_degradation, no gene assigned.
- 423 H2O + 423 ATP + YDR058C_subunit -> 423 H+ + 423 phosphate + 13 L-glutamate + 9 L-methionine + 10 L-alanine + 7 L-glutamine + 423 ADP + 24 L-aspartate + 16 L-glycine + 10 L-arginine + 24 L-asparagine + 24 L-serine + 8 L-cysteine + 7 L-histidine + 25 L-isoleucine + 13 L-proline + 18 L-threonine + 6 L-tryptophan + 15 L-tyrosine + 29 L-leucine + 32 L-lysine + 16 L-phenylalanine + 21 L-valine in the cytoplasm. r_YDR058C_subunit_degradation, no gene assigned.
- 325 H2O + 325 ATP + YDR098C_subunit -> 325 H+ + 325 phosphate + 31 L-glutamate + 5 L-methionine + 13 L-alanine + 12 L-glutamine + 325 ADP + 16 L-aspartate + 12 L-glycine + 6 L-arginine + 15 L-asparagine + 23 L-serine + 3 L-cysteine + 6 L-histidine + 17 L-isoleucine + 11 L-proline + 11 L-threonine + 2 L-tryptophan + 5 L-tyrosine + 22 L-leucine + 13 L-lysine + 15 L-phenylalanine + 13 L-valine in the cytoplasm. r_YDR098C_subunit_degradation, no gene assigned.
- 27 H2O + 27 ATP + YDR105C_sp -> 27 H+ + 27 phosphate + 2 L-methionine + 3 L-alanine + 27 ADP + 3 L-glycine + 4 L-serine + L-cysteine + L-isoleucine + L-proline + L-leucine + 2 L-phenylalanine + 3 L-valine in the cytoplasm. r_YDR105C_SP_degradation, no gene assigned.
- 601 H2O + 601 ATP + YDR148C_subunit -> 601 H+ + 601 phosphate + 42 L-glutamate + 14 L-methionine + 43 L-alanine + 10 L-glutamine + 601 ADP + 18 L-aspartate + 27 L-glycine + 22 L-arginine + 18 L-asparagine + 39 L-serine + L-cysteine + 4 L-histidine + 22 L-isoleucine + 26 L-proline + 39 L-threonine + L-tryptophan + 8 L-tyrosine + 35 L-leucine + 43 L-lysine + 15 L-phenylalanine + 37 L-valine in the cytoplasm. r_YDR148C_subunit_degradation, no gene assigned.